Inorganic Ion Transport and Metabolism in an organism or community that the file does not name
Subsystem of SRR9205836.asm1 (Gibbons-Lab/2021_microbiome_course_data), a genome-scale metabolic model of an organism or community that the file does not name. It holds 47 reactions and 53 genes.
The model file names no subsystems; reactions are grouped by the subsystem or pathway that their identifiers have in BiGG, VMH, KEGG or MetaCyc, so a group may be only a fragment of its pathway.

1. Calcium / sodium antiporter (1:1)
   Calcium [cytosol] + Sodium [periplasm] <=> Calcium [periplasm] + Sodium [cytosol]
   Genes: k141_12_80

2. Copper (Cu+2) ABC transporter (periplasm), EC 3.6.3.4
   ATP [cytosol] + Copper [cytosol] + H2O [cytosol] => ADP [cytosol] + Copper [periplasm] + H+ [cytosol] + Phosphate [cytosol]
   Genes: k141_41_297 or k141_9_157

3. Iron (II) transport via ABC system (periplasm)
   ATP [cytosol] + Fe2+ [periplasm] + H2O [cytosol] => ADP [cytosol] + Fe2+ [cytosol] + H+ [cytosol] + Phosphate [cytosol]
   Genes: k141_9_92

4. Ferroxidase, EC 1.16.3.1
   4 Fe2+ + 4 H+ + O2 => 4 Iron (Fe3+) + 2 H2O  (cytosol)
   Genes: k141_9_122

5. Iron (II) transport in via proton symport (periplasm)
   Fe2+ [periplasm] + H+ [periplasm] => Fe2+ [cytosol] + H+ [cytosol]
   Genes: k141_8_170

6. Iron transport from ferric-dicitrate via ABC system (periplasm)
   ATP [cytosol] + Fe(III)dicitrate [periplasm] + H2O [cytosol] => ADP [cytosol] + 2 Citrate [cytosol] + Iron (Fe3+) [cytosol] + H+ [cytosol] + Phosphate [cytosol]
   Genes: k141_18_302 or k141_7_6 or (k141_41_489 and k141_9_225)

7. Fe-enterobactin transport via ABC system (periplasm), EC 3.6.3.34
   ATP [cytosol] + Fe-enterobactin [periplasm] + H2O [cytosol] => ADP [cytosol] + Fe-enterobactin [cytosol] + H+ [cytosol] + Phosphate [cytosol]
   Genes: k141_41_489 and k141_9_225

8. Fe-enterobactin reduction via nadph
   2 Fe-enterobactin + Nicotinamide adenine dinucleotide phosphate - reduced => 2 Enterochelin + 2 Fe2+ + H+ + Nicotinamide adenine dinucleotide phosphate  (cytosol)

9. Enterochelin transport (secretion periplasm)
   Enterochelin [periplasm] + H+ [periplasm] => Enterochelin [extracellular space] + H+ [cytosol]

10. Ferroxidase, EC 1.16.3.1
   4 Fe2+ + 4 H+ + O2 => 4 Iron (Fe3+) + 2 H2O  (periplasm)

11. Iron (III) transport via ABC system (periplasm to cytoplasm), EC 3.6.3.30
   ATP [cytosol] + Iron (Fe3+) [periplasm] + H2O [cytosol] => ADP [cytosol] + Iron (Fe3+) [cytosol] + H+ [cytosol] + Phosphate [cytosol]
   Genes: k141_18_129

12. Mercury (Hg+2) ABC transporter (periplasm)
   ATP [cytosol] + H2O [cytosol] + Mercury charged 2 [cytosol] => ADP [cytosol] + H+ [cytosol] + Mercury charged 2 [periplasm] + Phosphate [cytosol]
   Genes: k141_9_157

13. Magnesium (+2) transport in via diffusion
   Magnesium [periplasm] => Magnesium [cytosol]
   Genes: k141_44_558

14. Magnesium (Mg+2) ABC transporter (ubtake, periplasm), EC 3.6.3.2
   ATP [cytosol] + H2O [cytosol] + Magnesium [periplasm] => ADP [cytosol] + H+ [cytosol] + Magnesium [cytosol] + Phosphate [cytosol]
   Genes: k141_33_15 or k141_44_47 or (k141_44_558 and k141_60_120)

15. Sodium proton antiporter (H:NA is 2) (periplasm)
   2 H+ [periplasm] + Sodium [cytosol] => 2 H+ [cytosol] + Sodium [periplasm]
   Genes: k141_8_177

16. Sodium transport out via proton antiport (cytoplasm to periplasm)
   H+ [periplasm] + Sodium [cytosol] => H+ [cytosol] + Sodium [periplasm]
   Genes: k141_18_165 or k141_43_9 or k141_44_257 or k141_60_87 or k141_9_99

17. Ammonia reversible transport (periplasm)
   Ammonium [periplasm] <=> Ammonium [cytosol]
   Genes: none (spontaneous)

18. O2 transport via diffusion (periplasm)
   O2 [periplasm] <=> O2 [cytosol]
   Genes: none (spontaneous)

19. Phosphate export via facillated diffusion (periplasm)
   Phosphate [cytosol] => Phosphate [periplasm]
   Genes: k141_33_18

20. Phosphate transport via ABC system (uptake, periplasm), EC 3.6.3.27
   ATP [cytosol] + H2O [cytosol] + Phosphate [periplasm] => ADP [cytosol] + H+ [cytosol] + 2 Phosphate [cytosol]
   Genes: k141_18_18 and k141_18_19 and k141_18_20

21. Salmochelin S4 Fe III transport via ABC system periplasm
   ATP [cytosol] + H2O [cytosol] + Salmochelin-S4-Fe-III [periplasm] => ADP [cytosol] + H+ [cytosol] + Phosphate [cytosol] + Salmochelin-S4-Fe-III [cytosol]
   Genes: k141_41_489 and k141_9_225

22. Salmochelin S4 Fe III reduction Fe III unloading
   Reduced FMN + 2 Salmochelin-S4-Fe-III => 2 Fe2+ + FMN C17H19N4O9P + 4 H+ + 2 Salmochelin-S4  (cytosol)

23. Salmochelin S4 transport secretion periplasm
   H+ [periplasm] + Salmochelin-S4 [periplasm] => H+ [cytosol] + Salmochelin-S4 [extracellular space]

24. Selenite transport via diffusion, cytosol
   Selenite [extracellular space] <=> Selenite [cytosol]

25. Selenate transport via proton symport (periplasm)
   2 H+ [periplasm] + Selenate [periplasm] => 2 H+ [cytosol] + Selenate [cytosol]
   Genes: k141_41_310

26. Sulfate transport in via proton symport (periplasm to cytoplasm)
   H+ [periplasm] + Sulfate [periplasm] => H+ [cytosol] + Sulfate [cytosol]
   Genes: k141_12_17

27. Sulfate transport via ABC system (periplasm), EC 3.6.3.25
   ATP [cytosol] + H2O [cytosol] + Sulfate [periplasm] => ADP [cytosol] + H+ [cytosol] + Phosphate [cytosol] + Sulfate [cytosol]
   Genes: k141_18_19 or k141_18_331 or k141_18_410 or k141_41_310 or k141_41_453 or k141_48_49 or (k141_18_19 and k141_18_331)

28. Thiosulfate transport via ABC system (periplasm), EC 3.6.3.25
   ATP [cytosol] + H2O [cytosol] + Thiosulfate [periplasm] => ADP [cytosol] + H+ [cytosol] + Phosphate [cytosol] + Thiosulfate [cytosol]
   Genes: k141_41_310 or k141_41_453 or k141_48_49

29. Cadmium (Cd+2) ABC transporter (periplasm), EC 3.6.3.3, 3.6.3.46
   ATP [cytosol] + Cadmium [cytosol] + H2O [cytosol] => ADP [cytosol] + Cadmium [periplasm] + H+ [cytosol] + Phosphate [cytosol]
   Genes: k141_9_157

30. Cadmium (+2) transport in via permease (no H+)
   Cadmium [periplasm] => Cadmium [cytosol]

31. Cadmium (Cd+2) transport out via proton antiport (periplasm)
   Cadmium [cytosol] + H+ [periplasm] => Cadmium [periplasm] + H+ [cytosol]
   Genes: k141_8_47

32. Chloride transport out via proton antiport (2:1) (periplasm)
   2 Chloride [cytosol] + H+ [periplasm] => 2 Chloride [periplasm] + H+ [cytosol]
   Genes: k141_60_412 or k141_9_205

33. Chloride ion transport in via diffusion (periplasm)
   Chloride [periplasm] => Chloride [cytosol]

34. Cobalt (Co+2) ABC transporter (periplasm)
   ATP [cytosol] + Co2+ [cytosol] + H2O [cytosol] => ADP [cytosol] + Co2+ [periplasm] + H+ [cytosol] + Phosphate [cytosol]
   Genes: k141_37_13 or k141_9_157

35. Cobalt II transport via ABC system periplasm I
   ATP [cytosol] + Co2+ [periplasm] + H2O [cytosol] => ADP [cytosol] + Co2+ [cytosol] + H+ [cytosol] + Phosphate [cytosol]
   Genes: k141_18_302 or k141_37_13

36. Cobalt (Co+2) transport out via proton antiport (periplasm)
   Co2+ [cytosol] + H+ [periplasm] => Co2+ [periplasm] + H+ [cytosol]
   Genes: k141_8_47

37. Potassium ABC transporter (periplasm), EC 3.6.3.10, 3.6.3.12
   ATP [cytosol] + H2O [cytosol] + Potassium [periplasm] => ADP [cytosol] + H+ [cytosol] + Potassium [cytosol] + Phosphate [cytosol]
   Genes: (k141_44_374 and k141_44_375) or (k141_44_374 and k141_44_375 and k141_44_376) or (k141_44_374 and k141_44_375 and k141_44_376 and k141_44_378)

38. Potassium transport out via proton antiport (periplasm)
   H+ [periplasm] + Potassium [cytosol] => H+ [cytosol] + Potassium [periplasm]
   Genes: k141_18_165 or k141_41_444 or k141_43_9 or k141_44_634 or k141_60_87 or k141_9_146

39. Potassium transport in via proton symport (periplasm)
   H+ [periplasm] + Potassium [periplasm] => H+ [cytosol] + Potassium [cytosol]
   Genes: k141_18_163 or k141_44_643 or k141_60_117 or k141_9_202 or (k141_18_163 and k141_44_644)

40. Manganese (Mn+2) transport out via proton antiport (periplasm)
   H+ [periplasm] + Manganese [cytosol] => H+ [cytosol] + Manganese [periplasm]
   Genes: k141_8_47

41. Manganese Mn2 transport via ABC system periplasm, EC 3.6.3.35
   ATP [cytosol] + H2O [cytosol] + Manganese [periplasm] => ADP [cytosol] + H+ [cytosol] + Manganese [cytosol] + Phosphate [cytosol]
   Genes: k141_37_13 or k141_37_8 or k141_44_508 or (k141_44_508 and k141_7_6)

42. Nickle (Ni+2) ABC transporter (periplasm), EC 3.6.3.24
   ATP [cytosol] + H2O [cytosol] + Nickel [cytosol] => ADP [cytosol] + H+ [cytosol] + Nickel [periplasm] + Phosphate [cytosol]
   Genes: k141_9_157

43. Nickel transport via ABC system (uptake, periplasm), EC 3.6.3.24
   ATP [cytosol] + H2O [cytosol] + Nickel [periplasm] => ADP [cytosol] + H+ [cytosol] + Nickel [cytosol] + Phosphate [cytosol]
   Genes: k141_37_13 or k141_44_101 or k141_44_47

44. Nickle (Ni+2) transport out via proton antiport (periplasm)
   H+ [periplasm] + Nickel [cytosol] => H+ [cytosol] + Nickel [periplasm]
   Genes: k141_8_47

45. Zinc (Zn+2) ABC transporter, efflux (periplasm), EC 3.6.3.5
   ATP [cytosol] + H2O [cytosol] + Zinc [cytosol] => ADP [cytosol] + H+ [cytosol] + Phosphate [cytosol] + Zinc [periplasm]
   Genes: k141_9_157

46. Zinc (Zn+2) transport via ABC system (periplasm), EC 3.6.3.5
   ATP [cytosol] + H2O [cytosol] + Zinc [periplasm] => ADP [cytosol] + H+ [cytosol] + Phosphate [cytosol] + Zinc [cytosol]
   Genes: k141_37_13 or k141_41_254 or (k141_27_33 and k141_44_508) or (k141_37_30 and k141_44_508) or (k141_41_254 and k141_44_508) or (k141_44_508 and k141_7_6)

47. Zinc (Zn+2) transport out via proton antiport (periplasm)
   H+ [periplasm] + Zinc [cytosol] => H+ [cytosol] + Zinc [periplasm]
   Genes: k141_8_47